Starch and sucrose metabolism in an organism or community that the file does not name
Subsystem of XR_RA (itsamit/BovineGut), a genome-scale metabolic model of an organism or community that the file does not name. It holds 29 reactions and 49 genes.
The model file names no subsystems; reactions are grouped by the subsystem or pathway that their identifiers have in BiGG, VMH, KEGG or MetaCyc, so a group may be only a fragment of its pathway.

1. ATP alpha D glucose 1 phosphate adenylyltransferase (rxn00695_c0ra), EC 2.7.7.27
   Glucose-1-phosphate + ATP <=> ADPglucose + PPi  (c0ra)
   Genes: (fig|6666666.1104744.peg.270) and (fig|6666666.1104744.peg.269)

2. 1,4-beta-D-Glucan glucohydrolase (rxn03487_c0ra), EC 3.2.1.74
   Celloheptaose + H2O <=> Cellohexaose + D-Glucose  (c0ra)
   Genes: fig|6666666.1104744.peg.2812 or fig|6666666.1104744.peg.1493 or fig|6666666.1104744.peg.939

3. Amylomaltase (maltotetraose) (rxn08127_c0ra), EC 2.4.1.25, 2.4.1.8, 3.2.1.20
   Maltose + Maltotetraose <=> Maltopentaose + D-Glucose  (c0ra)
   Genes: fig|6666666.1104744.peg.310

4. cellotriose glucohydrolase (rxn01051_c0ra), EC 3.2.1.74
   Cellotriose + H2O <=> CELB + D-Glucose  (c0ra)
   Genes: fig|6666666.1104744.peg.1493 or fig|6666666.1104744.peg.939 or fig|6666666.1104744.peg.2812

5. 1,4-beta-D-Glucan glucohydrolase (rxn02696_c0ra), EC 3.2.1.74
   Cellopentaose + H2O <=> Cellotetraose + D-Glucose  (c0ra)
   Genes: fig|6666666.1104744.peg.2812 or fig|6666666.1104744.peg.939 or fig|6666666.1104744.peg.1493

6. Amylomaltase (maltopentaose) (rxn08128_c0ra), EC 2.4.1.25, 2.4.1.8, 3.2.1.20
   Maltose + Maltopentaose <=> Maltohexaose + D-Glucose  (c0ra)
   Genes: fig|6666666.1104744.peg.310

7. Amylomaltase (maltotriose) (rxn08126_c0ra), EC 2.4.1.25, 2.4.1.8, 3.2.1.20
   Maltose + Amylotriose <=> D-Glucose + Maltotetraose  (c0ra)
   Genes: fig|6666666.1104744.peg.310

8. 1,4-beta-D-Glucan glucohydrolase (rxn02695_c0ra), EC 3.2.1.74
   H2O + Cellotetraose <=> D-Glucose + Cellotriose  (c0ra)
   Genes: fig|6666666.1104744.peg.2812 or fig|6666666.1104744.peg.939 or fig|6666666.1104744.peg.1493

9. Dextrin 6-alpha-D-glucanohydrolase (rxn06094_c0ra), EC 3.2.1.33
   Starch + H2O <=> Amylose + D-Glucose  (c0ra)
   Genes: fig|6666666.1104744.peg.3077 or fig|6666666.1104744.peg.2866

10. 1,4-beta-D-Glucan glucohydrolase (rxn03488_c0ra), EC 3.2.1.74
   H2O + Cellohexaose <=> D-Glucose + Cellopentaose  (c0ra)
   Genes: fig|6666666.1104744.peg.1493 or fig|6666666.1104744.peg.939 or fig|6666666.1104744.peg.2812

11. cellobiose glucohydrolase (rxn00020_c0ra), EC 3.2.1.21
   H2O + CELB => 2 beta-D-Glucose  (c0ra)
   Genes: fig|6666666.1104744.peg.3054 or fig|6666666.1104744.peg.1956 or fig|6666666.1104744.peg.3147

12. cellobiose glucohydrolase (rxn00222_c0ra), EC 3.2.1.21, 3.2.1.74
   H2O + CELB => 2 D-Glucose  (c0ra)
   Genes: fig|6666666.1104744.peg.3147 or fig|6666666.1104744.peg.1956 or fig|6666666.1104744.peg.3054 or fig|6666666.1104744.peg.1493 or fig|6666666.1104744.peg.939 or fig|6666666.1104744.peg.2812

13. 3 phospho D glyceroyl phosphate alpha D glucose 1 phosphate 6 phosphotransferase (rxn01215_c0ra), EC 2.7.1.106
   H+ + Glucose-1-phosphate + 1,3-Bisphospho-D-glycerate <=> 3-Phosphoglycerate + alpha-D-glucose-1,6-biphosphate  (c0ra)
   Genes: fig|6666666.1104744.peg.2678 or fig|6666666.1104744.peg.460 or fig|6666666.1104744.peg.1779

14. Sucrose 6-phosphate fructohydrolase (rxn02760_c0ra), EC 3.2.1.26
   H2O + 6-Phosphosucrose <=> D-glucose-6-phosphate + D-Fructose  (c0ra)
   Genes: fig|6666666.1104744.peg.703

15. maltose glucohydrolase (rxn00022_c0pr), EC 3.2.1.20
   Maltose + H2O => 2 D-Glucose  (c0pr)
   Genes: fig|6666666.670881.peg.270 or fig|6666666.670881.peg.1724 or fig|6666666.670881.peg.2293 or fig|6666666.670881.peg.115 or fig|6666666.670881.peg.2422 or fig|6666666.670881.peg.2971 or fig|6666666.670881.peg.2295 or fig|6666666.670881.peg.2292

16. Amylomaltase (maltotetraose) (rxn08127_c0pr), EC 2.4.1.25, 2.4.1.8, 3.2.1.20
   Maltotetraose + Maltose <=> Maltopentaose + D-Glucose  (c0pr)
   Genes: fig|6666666.670881.peg.2874 or fig|6666666.670881.peg.1443

17. D-Glucoside glucohydrolase (rxn06403_c0pr), EC 3.2.1.21
   D-Glucoside + H2O <=> ROH + D-Glucose  (c0pr)
   Genes: fig|6666666.670881.peg.1229

18. Amylomaltase (maltopentaose) (rxn08128_c0pr), EC 2.4.1.25, 2.4.1.8, 3.2.1.20
   Maltose + Maltopentaose <=> Maltohexaose + D-Glucose  (c0pr)
   Genes: fig|6666666.670881.peg.1443 or fig|6666666.670881.peg.2874

19. Amylomaltase (maltotriose) (rxn08126_c0pr), EC 2.4.1.25, 2.4.1.8, 3.2.1.20
   Amylotriose + Maltose <=> D-Glucose + Maltotetraose  (c0pr)
   Genes: fig|6666666.670881.peg.2874 or fig|6666666.670881.peg.1443

20. Dextrin 6-alpha-D-glucanohydrolase (rxn06094_c0pr), EC 3.2.1.33
   Starch + H2O <=> Amylose + D-Glucose  (c0pr)
   Genes: fig|6666666.670881.peg.2795 or fig|6666666.670881.peg.2415 or fig|6666666.670881.peg.1207 or fig|6666666.670881.peg.2553 or fig|6666666.670881.peg.2801

21. alpha,alpha-Trehalose glucohydrolase (rxn00007_c0pr), EC 3.2.1.28
   TRHL + H2O <=> 2 D-Glucose  (c0pr)
   Genes: fig|6666666.670881.peg.2421

22. cellobiose glucohydrolase (rxn00020_c0pr), EC 3.2.1.21
   CELB + H2O => 2 beta-D-Glucose  (c0pr)
   Genes: fig|6666666.670881.peg.2057 or fig|6666666.670881.peg.2910 or fig|6666666.670881.peg.2853 or fig|6666666.670881.peg.2040 or fig|6666666.670881.peg.2420 or fig|6666666.670881.peg.422 or fig|6666666.670881.peg.2814 or fig|6666666.670881.peg.2709 or fig|6666666.670881.peg.2775 or fig|6666666.670881.peg.1909 or fig|6666666.670881.peg.1233 or fig|6666666.670881.peg.1229

23. UDPglucuronate 4-epimerase (rxn01008_c0pr), EC 5.1.3.6
   UDPglucuronate <=> UDPgalacturonate  (c0pr)
   Genes: fig|6666666.670881.peg.1298

24. 3 phospho D glyceroyl phosphate alpha D glucose 1 phosphate 6 phosphotransferase (rxn01215_c0pr), EC 2.7.1.106
   H+ + Glucose-1-phosphate + 1,3-Bisphospho-D-glycerate <=> 3-Phosphoglycerate + alpha-D-glucose-1,6-biphosphate  (c0pr)
   Genes: fig|6666666.670881.peg.1269

25. beta-D-Glucose 1-phosphate 1,6-phosphomutase (rxn01967_c0pr), EC 5.4.2.6
   beta-D-Glucose 1-phosphate <=> beta-D-Glucose 6-phosphate  (c0pr)
   Genes: fig|6666666.670881.peg.1883 or fig|6666666.670881.peg.1883

26. Sucrose 6-phosphate fructohydrolase (rxn02760_c0pr), EC 3.2.1.26
   6-Phosphosucrose + H2O <=> D-glucose-6-phosphate + D-Fructose  (c0pr)
   Genes: fig|6666666.670881.peg.2873

27. CTP alpha D glucose 1 phosphate cytidylyltransferase (rxn00702_c0pr), EC 2.7.7.33
   CTP + Glucose-1-phosphate <=> CDP-glucose + PPi  (c0pr)
   Genes: fig|6666666.670881.peg.441

28. cellobiose glucohydrolase (rxn00222_c0pr), EC 3.2.1.21, 3.2.1.74
   H2O + CELB => 2 D-Glucose  (c0pr)
   Genes: fig|6666666.670881.peg.2814 or fig|6666666.670881.peg.2709 or fig|6666666.670881.peg.2775 or fig|6666666.670881.peg.1909 or fig|6666666.670881.peg.1233 or fig|6666666.670881.peg.2057 or fig|6666666.670881.peg.2910 or fig|6666666.670881.peg.2853 or fig|6666666.670881.peg.2420 or fig|6666666.670881.peg.2040 or fig|6666666.670881.peg.422 or fig|6666666.670881.peg.1229

29. GTP:alpha-D-glucose-1-phosphate guanylyltransferase (rxn00700_c0pr), EC 2.7.7.34
   GTP + Glucose-1-phosphate <=> GDP-glucose + PPi  (c0pr)
   Genes: fig|6666666.670881.peg.1377